RNA degradation - Actinomyces sp. 432
KEGG pathway actz03018
Organism: Actinomyces sp. 432 (Prokaryotes > Bacteria > Actinomycetota > Actinomyces)
The steps and any description are KEGG's general ones. This genome's genes are matched to them by orthology.
Only part of this genome's gene assignments is listed here.
Class: Genetic Information Processing > Folding, sorting and degradation

The correct processing, quality control and turnover of cellular RNA molecules are critical to many aspects in the expression of genetic information. In eukaryotes, two major pathways of mRNA decay exist and both pathways are initiated by poly(A) shortening of the mRNA. In the 5' to 3' pathway, this is followed by decapping which then permits the 5' to 3' exonucleolytic degradation of transcripts. In the 3' to 5' pathway, the exosome, a large multisubunit complex, plays a key role. The exosome exists in archaeal cells, too. In bacteria, endoribonuclease E, a key enzyme involved in RNA decay and processing, organizes a protein complex called degradosome. RNase E or R interacts with the phosphate-dependent exoribonuclease polynucleotide phosphorylase, DEAD-box helicases, and additional factors in the RNA-degrading complex.

Genes
* CWT12_04350: 6-phosphofructokinase [K00850; EC 2.7.1.11]
* CWT12_02585: phosphopyruvate hydratase [K01689; EC 4.2.1.11]
* groL (CWT12_12115): chaperonin GroEL [K04077; EC 5.6.1.7]
* CWT12_05910: DEAD/DEAH box helicase [K05592; EC 5.6.2.7]
* CWT12_08535: RNase J family beta-CASP ribonuclease [K12574; EC 3.1.-.-]
